allOutput (diCenzo-GC/S_meliloti_pSymA_swapping): Arginine and proline metabolism
Organism: an organism or community that the file does not name
31 reactions and 35 genes.
The model file names no subsystems; reactions are grouped by the subsystem or pathway that their identifiers have in BiGG, VMH, KEGG or MetaCyc, so a group may be only a fragment of its pathway.

1. L-Arginine carboxy-lyase, EC 4.1.1.19
   H+ + L-Arginine → CO2 + Agmatine  (cytosol)
   Genes: Annotated_BL225C.CDS.11341 or Annotated_BL225C.CDS.9837

2. Agmatine amidinohydrolase, EC 3.5.3.11
   H2O + Agmatine → Putrescine + Urea  (cytosol)
   Genes: Annotated_BL225C.CDS.9459 or Annotated_BL225C.CDS.8008

3. glutamate putrescine ligase, EC 6.3.1.11
   Putrescine + ATP + L-Glutamate ⇌ H+ + Phosphate + ADP + gamma-L-Glutamylputrescine  (cytosol)
   Genes: Annotated_BL225C.CDS.9466

4. gamma-glutamylputrescine oxidoreductase, EC 1.4.3.-, 1.4.3.M3
   H2O + O2 + gamma-L-Glutamylputrescine ⇌ NH3 + H2O2 + gamma-glutamyl-gamma-butyraldehyde  (cytosol)
   Genes: Annotated_BL225C.CDS.9465

5. gamma-glutamyl-gamma-aminobutyraldehyde dehydrogenase, EC 1.2.1.-
   NAD + H2O + gamma-glutamyl-gamma-butyraldehyde ⇌ NADH + 2 H+ + gamma-Glutamyl-GABA  (cytosol)
   Genes: Annotated_BL225C.CDS.9463

6. D-Proline:oxygen oxidoreductase (deaminating), EC 1.4.3.3
   O2 + D-Proline ⇌ H2O2 + 1-Pyrroline-2-carboxylate  (cytosol)
   Genes: Annotated_BL225C.CDS.13114

7. L-proline:NADP+ 2-oxidoreductase, EC 1.5.1.1, 1.5.1.21
   NADP + L-Proline ⇌ NADPH + H+ + 1-Pyrroline-2-carboxylate  (cytosol)
   Genes: Annotated_BL225C.CDS.13120

8. L-Arginine amidinohydrolase, EC 3.5.3.1
   H2O + L-Arginine → Urea + Ornithine  (cytosol)
   Genes: Annotated_BL225C.CDS.9964 or Annotated_BL225C.CDS.12134

9. N2-Acetyl-L-ornithine amidohydrolase, EC 3.5.1.14, 3.5.1.16
   H2O + N-Acetylornithine ⇌ Acetate + Ornithine  (cytosol)
   Genes: Annotated_BL225C.CDS.10615

10. L-Ornithine carboxy-lyase, EC 4.1.1.17
   H+ + Ornithine → Putrescine + CO2  (cytosol)
   Genes: Annotated_BL225C.CDS.11340 or Annotated_BL225C.CDS.11341 or Annotated_BL225C.CDS.9837

11. L-Ornithine ammonia-lyase(cyclizing), EC 4.3.1.12
   Ornithine → H+ + NH3 + L-Proline  (cytosol)
   Genes: Annotated_BL225C.CDS.13611

12. L-Proline:NAD+ 5-oxidoreductase, EC 1.5.1.2
   NAD + L-Proline ⇌ NADH + H+ + 1-Pyrroline-5-carboxylate  (cytosol)
   Genes: Annotated_BL225C.CDS.13370 or Annotated_BL225C.CDS.9299

13. L-Proline:NADP+ 5-oxidoreductase, EC 1.5.1.2
   NADP + L-Proline ⇌ NADPH + H+ + 1-Pyrroline-5-carboxylate  (cytosol)
   Genes: Annotated_BL225C.CDS.13370 or Annotated_BL225C.CDS.9299

14. Proline dehydrogenase, EC 1.5.99.8
   FAD + L-Proline ⇌ FADH2 + 1-Pyrroline-5-carboxylate  (cytosol)
   Genes: Annotated_BL225C.CDS.7249

15. Carbamoyl-phosphate:L-ornithine carbamoyltransferase, EC 2.1.3.3
   Ornithine + Carbamoylphosphate → 2 H+ + Phosphate + Citrulline  (cytosol)
   Genes: Annotated_BL225C.CDS.11349 or Annotated_BL225C.CDS.7286

16. N2-Acetyl-L-ornithine:L-glutamate N-acetyltransferase, EC 2.3.1.35
   L-Glutamate + N-Acetylornithine ⇌ Ornithine + N-Acetyl-L-glutamate  (cytosol)
   Genes: Annotated_BL225C.CDS.2642

17. ATP:N-acetyl-L-glutamate 5-phosphotransferase, EC 2.7.2.8
   H+ + ATP + N-Acetyl-L-glutamate ⇌ ADP + n-acetylglutamyl-phosphate  (cytosol)
   Genes: Annotated_BL225C.CDS.7219

18. N-Acetyl-L-glutamate-5-semialdehyde:NADP+ 5-oxidoreductase, EC 1.2.1.38
   NADPH + n-acetylglutamyl-phosphate → NADP + Phosphate + 2-Acetamido-5-oxopentanoate  (cytosol)
   Genes: Annotated_BL225C.CDS.8007

19. N2-Acetyl-L-ornithine:2-oxoglutarate aminotransferase, EC 2.6.1.11
   2-Oxoglutarate + N-Acetylornithine ⇌ L-Glutamate + 2-Acetamido-5-oxopentanoate  (cytosol)
   Genes: Annotated_BL225C.CDS.7285 or Annotated_BL225C.CDS.9549

20. ATP:L-glutamate 5-phosphotransferase, EC 2.7.2.11
   H+ + ATP + L-Glutamate ⇌ ADP + L-Glutamyl 5-phosphate  (cytosol)
   Genes: Annotated_BL225C.CDS.10064

21. L-Glutamate-5-semialdehyde:NADP+ 5-oxidoreductase (phosphorylationg), EC 1.2.1.41
   NADPH + L-Glutamyl 5-phosphate → NADP + Phosphate + L-Glutamate5-semialdehyde  (cytosol)
   Genes: Annotated_BL225C.CDS.10065

22. L-Glutamate 5-semialdehyde:NAD+ oxidoreductase, EC 1.2.1.88, 1.5.1.12
   NAD + H2O + L-Glutamate5-semialdehyde → NADH + 2 H+ + L-Glutamate  (cytosol)
   Genes: Annotated_BL225C.CDS.7249

23. Acetyl-CoA:L-glutamate N-acetyltransferase, EC 2.3.1.1
   Acetyl-CoA + L-Glutamate → CoA + H+ + N-Acetyl-L-glutamate  (cytosol)
   Genes: Annotated_BL225C.CDS.2642

24. L-glutamate 5-semialdehyde dehydratase (spontaneous)
   L-Glutamate5-semialdehyde → H2O + H+ + 1-Pyrroline-5-carboxylate  (cytosol)
   Genes: unknown gene (can also be spontaneous)

25. L-Arginine iminohydrolase, EC 3.5.3.6
   H2O + L-Arginine → NH3 + Citrulline  (cytosol)
   Genes: Annotated_BL225C.CDS.11348 or Annotated_BL225C.CDS.12108

26. 4-Aminobutyraldehyde:NAD+ oxidoreductase, EC 1.2.1.3
   NADP + H2O + 4-Aminobutanal → NADPH + 2 H+ + GABA  (cytosol)
   Genes: (Annotated_BL225C.CDS.11514 or Annotated_BL225C.CDS.11056) or (Annotated_BL225C.CDS.4108 or Annotated_BL225C.CDS.4109)

27. 4-aminobutanal:NAD+ 1-oxidoreductase, EC 1.2.1.-, 1.2.1.19, 1.2.1.3
   NAD + H2O + 4-Aminobutanal → NADH + 2 H+ + GABA  (cytosol)
   Genes: (Annotated_BL225C.CDS.9224 or (Annotated_BL225C.CDS.11514 or Annotated_BL225C.CDS.11056)) or ((Annotated_BL225C.CDS.4108 or Annotated_BL225C.CDS.4109))

28. trans-4-Hydroxy-L-proline:NAD+ oxidoreductase, EC 1.5.-.-
   FAD + trans-4-Hydroxy-L-proline ⇌ FADH2 + 3-Hydroxy-L-1-pyrroline-5-carboxylate  (cytosol)
   Genes: Annotated_BL225C.CDS.7249

29. trans-4-Hydroxy-L-proline 2-epimerase, EC 5.1.1.8
   trans-4-Hydroxy-L-proline ⇌ cis-4-Hydroxy-D-proline  (cytosol)
   Genes: Annotated_BL225C.CDS.13113

30. cis-4-Hydroxy-D-proline:oxygen oxidoreductase (deaminating), EC 1.4.3.3
   O2 + cis-4-Hydroxy-D-proline ⇌ H2O2 + 1-Pyrroline-4-hydroxy-2-carboxylate  (cytosol)
   Genes: Annotated_BL225C.CDS.13114

31. 1-Pyrroline-4-hydroxy-2-carboxylate aminohydrolase (decyclizing), EC 3.5.4.22
   H2O + H+ + 1-Pyrroline-4-hydroxy-2-carboxylate → NH3 + 2,5-Dioxopentanoate  (cytosol)
   Genes: Annotated_BL225C.CDS.13122